One subsystem of Lactobacillus plantarum strain I08 (Tjmoutinho/Lactobacillus), a genome-scale metabolic model of Lactiplantibacillus plantarum: 15 reactions and 15 genes.
The model file names no subsystems; reactions are grouped by the subsystem or pathway that their identifiers have in BiGG, VMH, KEGG or MetaCyc, so a group may be only a fragment of its pathway.

reaction | equation | compartment | EC | gene rule | PMID
5-Amino-2-oxopentanoate:2-oxoglutarate aminotransferase | 2-Oxoglutarate + L-histidinol-phosphate ⇌ L-Glutamate + imidazole acetol-phosphate | cytosol | 2.6.1.9 | 1590_._340_._peg_._2683 | -
N-Formimino-L-glutamate formiminohydrolase | L-Glutamate + Formamide → H2O + N-Formimino-L-glutamate | cytosol | 3.5.3.8 | 1590_._340_._peg_._1913 | -
5-Formiminotetrahydrofolate:L-glutamate N-formiminotransferase | L-Glutamate + 5-Formiminotetrahydrofolate ⇌ Tetrahydrofolate + N-Formimino-L-glutamate | cytosol | 2.1.2.5 | 1590_._340_._peg_._623 | -
1-(5-phospho-D-ribosyl)-ATP:diphosphate phospho-alpha-D-ribosyl-transferase | ATP + PRPP → PPi + H+ + Phosphoribosyl-ATP | cytosol | 2.4.2.17 | 1590_._340_._peg_._2692 | -
Phosphoribosyl-ATP pyrophosphohydrolase | H2O + Phosphoribosyl-ATP → PPi + 2 H+ + Phosphoribosyl-AMP | cytosol | 3.6.1.31 | 1590_._340_._peg_._2684 and 1590_._340_._peg_._2685 | -
1-(5-phospho-D-ribosyl)-AMP 1,6-hydrolase | H2O + Phosphoribosyl-AMP ⇌ phosphoribosylformiminoaicar-phosphate | cytosol | 3.5.4.19 | 1590_._340_._peg_._2684 and 1590_._340_._peg_._2685 | -
N-(5'-Phospho-D-ribosylformimino)-5-amino-1- (5''-phospho-D-ribosyl)-4-imidazolecarboxamide ketol-isomerase | H+ + phosphoribosylformiminoaicar-phosphate ⇌ phosphoribulosylformimino-AICAR-phosphate | cytosol | 5.3.1.16 | 1590_._340_._peg_._2687 | -
Imidazole-glycerol-3-phosphate synthase | L-Glutamine + phosphoribulosylformimino-AICAR-phosphate → L-Glutamate + 2 H+ + D-erythro-imidazol-glycerol-phosphate + AICAR | cytosol | 2.4.2.-, 4.1.3.-, 4.3.2.10 | 1590_._340_._peg_._2686 | -
D-erythro-1-(Imidazol-4-yl)glycerol 3-phosphate hydro-lyase | D-erythro-imidazol-glycerol-phosphate → H2O + imidazole acetol-phosphate | cytosol | 4.2.1.19 | 1590_._340_._peg_._2689 or 1590_._340_._peg_._445 | -
L-Histidinol-phosphate phosphohydrolase | H2O + L-histidinol-phosphate → Phosphate + L-Histidinol | cytosol | 3.1.3.15 | 1590_._340_._peg_._2693 | -
L-Histidinol:NAD+ oxidoreductase | NAD + L-Histidinol ⇌ NADH + H+ + L-Histidinal | cytosol | 1.1.1.23 | 1590_._340_._peg_._2690 or 1590_._340_._peg_._2690 | -
L-Histidinal:NAD+ oxidoreductase | H2O + NAD + L-Histidinal → NADH + 2 H+ + L-Histidine | cytosol | 1.1.1.23 | 1590_._340_._peg_._2690 or 1590_._340_._peg_._2690 | -
beta-Alanyl-N(pai)-methyl-L-histidine hydrolase | H2O + Anserine ⇌ beta-Alanine + 1-Methylhistidine | cytosol | 3.4.13.20, 3.4.13.5 | 1590_._340_._peg_._2636 | -
N-Formyl-L-aspartate amidohydrolase | H2O + N-Formyl-L-aspartate ⇌ L-Aspartate + Formate | cytosol | 3.5.1.15, 3.5.1.8 | 1590_._340_._peg_._2277 | -
Imidazole acetaldehyde:NAD+ oxidoreductase | H2O + NAD + Imidazole acetaldehyde → NADH + 2 H+ + 4-Imidazoleacetate | cytosol | 1.2.1.3 | 1590_._340_._peg_._267 | -

Subsystem: Histidine metabolism